Glutamate metabolism in Achromobacter xylosoxidans
Subsystem of Achromobacter xylosoxidans GCA_001558755.2 (cristalzucsd/Achromobacter_xylosoxidans), a genome-scale metabolic model of Achromobacter xylosoxidans. It holds 6 reactions and 12 genes.
The model file names no subsystems; reactions are grouped by the subsystem or pathway that their identifiers have in BiGG, VMH, KEGG or MetaCyc, so a group may be only a fragment of its pathway.

1. Glutaminase, EC 6.3.5.2, 4.3.3.6, 6.3.5.5, 1.4.7.1, 6.3.5.4, 3.5.1.2, 6.3.4.2, 1.4.1.13, 3.5.1.38
   H2O + L-Glutamine → Ammonium + L-Glutamate  (periplasm)
   Genes: (G_AUZ18134__46__1 [AUZ18134.1] and G_AMG37683__46__1 [AMG37683.1]) or G_AMG36354__46__1 [AMG36354.1] or G_AMG36638__46__1 [AMG36638.1] or G_AMG34781__46__1 [AMG34781.1] or G_AMG39194__46__1 [AMG39194.1] or G_AMG39193__46__2 [AMG39193.2] or G_AMG38623__46__1 [AMG38623.1]

2. Glutaminase, EC 6.3.5.2, 4.3.3.6, 6.3.5.5, 1.4.7.1, 6.3.5.4, 3.5.1.2, 6.3.4.2, 1.4.1.13, 3.5.1.38
   L-Glutamine + H2O → Ammonium + L-Glutamate  (cytoplasm)
   Genes: (G_AUZ18134__46__1 [AUZ18134.1] and G_AMG37683__46__1 [AMG37683.1]) or G_AMG36354__46__1 [AMG36354.1] or G_AMG36638__46__1 [AMG36638.1] or G_AMG34781__46__1 [AMG34781.1] or G_AMG39194__46__1 [AMG39194.1] or G_AMG39193__46__2 [AMG39193.2] or G_AMG38623__46__1 [AMG38623.1]

3. Glutamate Decarboxylase, EC 4.1.1.15
   H+ + L-Glutamate → 4-Aminobutanoate + CO2  (cytoplasm)
   Genes: G_AMG36547__46__1 [AMG36547.1]

4. Glutamate dehydrogenase (NADP), EC 1.4.1.13, 1.4.1.3, 1.4.1.4
   NADP+ + L-Glutamate + H2O ⇌ 2-Oxoglutarate + H+ + Ammonium + NADPH  (cytoplasm)
   Genes: G_AMG38234__46__1 [AMG38234.1] or G_AMG40107__46__1 [AMG40107.1] or (G_AUZ18134__46__1 [AUZ18134.1] and G_AMG37683__46__1 [AMG37683.1])

5. Glutamate synthase (NADPH), EC 1.4.1.13
   2-Oxoglutarate + H+ + L-Glutamine + NADPH → NADP+ + 2 L-Glutamate  (cytoplasm)
   Genes: G_AUZ18134__46__1 [AUZ18134.1] and G_AMG37683__46__1 [AMG37683.1]

6. Glutamine synthetase, EC 6.3.1.2
   Ammonium + ATP + L-Glutamate → H+ + ADP + Phosphate + L-Glutamine  (cytoplasm)
   Genes: G_AMG35416__46__1 [AMG35416.1]